Fatty acid metabolism - Psychroflexus sp. ALD_RP9
KEGG pathway psyd01212
Organism: Psychroflexus sp. ALD_RP9 (Prokaryotes > Bacteria > Bacteroidota > Psychroflexus)
Derived from the reference map by orthology, which does not show that the pathway is active here.
Only part of this genome's gene assignments is listed here.
Class: Pathway map

[Fatty acid biosynthesis, elongation (module M00083, complete in this genome)]
1) Acetyl-[acyl-carrier protein] + Malonyl-[acyl-carrier protein] => Acetoacetyl-[acp]. Acetyl-[acyl-carrier protein] + Malonyl-[acyl-carrier protein] <=> Acetoacetyl-[acp] + CO2 + Acyl-carrier protein (R04355, EC 2.3.1.179, 2.3.1.41). Catalysed by 3-oxoacyl-[acyl-carrier-protein] synthase I: IMZ30_11265; 3-oxoacyl-[acyl-carrier-protein] synthase II: fabF (IMZ30_04565).
2) Acetoacetyl-[acp] => (3R)-3-Hydroxybutanoyl-[acyl-carrier protein]. (3R)-3-Hydroxybutanoyl-[acyl-carrier protein] + NADP+ <=> Acetoacetyl-[acp] + NADPH + H+ (R04533, EC 1.1.1.100). Catalysed by 3-oxoacyl-[acyl-carrier protein] reductase: IMZ30_02235, fabG (IMZ30_11685).
3) (3R)-3-Hydroxybutanoyl-[acyl-carrier protein] => But-2-enoyl-[acyl-carrier protein]. (3R)-3-Hydroxybutanoyl-[acyl-carrier protein] <=> But-2-enoyl-[acyl-carrier protein] + H2O (R04428, EC 4.2.1.59). Catalysed by 3-hydroxyacyl-[acyl-carrier-protein] dehydratase: IMZ30_11260; UDP-3-O-[3-hydroxymyristoyl] N-acetylglucosamine deacetylase / 3-hydroxyacyl-[acyl-carrier-protein] dehydratase: IMZ30_11715.
4) But-2-enoyl-[acyl-carrier protein] => Butyryl-[acp]. Butyryl-[acp] + NAD+ <=> But-2-enoyl-[acyl-carrier protein] + NADH + H+ (R04429, EC 1.3.1.9). Catalysed by enoyl-[acyl-carrier protein] reductase I: IMZ30_10115; enoyl-[acyl-carrier protein] reductase II: IMZ30_02665. Alternatively: Butyryl-[acp] + NADP+ <=> But-2-enoyl-[acyl-carrier protein] + NADPH + H+ (R04430, EC 1.3.1.10). Catalysed by enoyl-[acyl-carrier protein] reductase I: IMZ30_10115.
5) Butyryl-[acp] + Malonyl-[acyl-carrier protein] => 3-Oxohexanoyl-[acp]. Butyryl-[acp] + Malonyl-[acyl-carrier protein] <=> 3-Oxohexanoyl-[acp] + CO2 + Acyl-carrier protein (R04952, EC 2.3.1.179, 2.3.1.41). Catalysed by 3-oxoacyl-[acyl-carrier-protein] synthase I: IMZ30_11265; 3-oxoacyl-[acyl-carrier-protein] synthase II: fabF.
6) 3-Oxohexanoyl-[acp] => (3R)-3-Hydroxyhexanoyl-[acyl-carrier protein]. (3R)-3-Hydroxyhexanoyl-[acyl-carrier protein] + NADP+ <=> 3-Oxohexanoyl-[acp] + NADPH + H+ (R04953, EC 1.1.1.100). Catalysed by 3-oxoacyl-[acyl-carrier protein] reductase: IMZ30_02235, fabG.
7) (3R)-3-Hydroxyhexanoyl-[acyl-carrier protein] => trans-Hex-2-enoyl-[acp]. (3R)-3-Hydroxyhexanoyl-[acyl-carrier protein] <=> trans-Hex-2-enoyl-[acp] + H2O (R04954, EC 4.2.1.59). Catalysed by 3-hydroxyacyl-[acyl-carrier-protein] dehydratase: IMZ30_11260; UDP-3-O-[3-hydroxymyristoyl] N-acetylglucosamine deacetylase / 3-hydroxyacyl-[acyl-carrier-protein] dehydratase: IMZ30_11715.
8) trans-Hex-2-enoyl-[acp] => Hexanoyl-[acp]. Hexanoyl-[acp] + NAD+ <=> trans-Hex-2-enoyl-[acp] + NADH + H+ (R04955, EC 1.3.1.9). Catalysed by enoyl-[acyl-carrier protein] reductase I: IMZ30_10115; enoyl-[acyl-carrier protein] reductase II: IMZ30_02665. Alternatively: Hexanoyl-[acp] + NADP+ <=> trans-Hex-2-enoyl-[acp] + NADPH + H+ (R04956, EC 1.3.1.10). Catalysed by enoyl-[acyl-carrier protein] reductase I: IMZ30_10115.
9) Hexanoyl-[acp] + Malonyl-[acyl-carrier protein] => 3-Oxooctanoyl-[acp]. Hexanoyl-[acp] + Malonyl-[acyl-carrier protein] <=> 3-Oxooctanoyl-[acp] + CO2 + Acyl-carrier protein (R04957, EC 2.3.1.179, 2.3.1.41). Catalysed by 3-oxoacyl-[acyl-carrier-protein] synthase I: IMZ30_11265; 3-oxoacyl-[acyl-carrier-protein] synthase II: fabF.
10) 3-Oxooctanoyl-[acp] => (3R)-3-Hydroxyoctanoyl-[acyl-carrier protein]. (3R)-3-Hydroxyoctanoyl-[acyl-carrier protein] + NADP+ <=> 3-Oxooctanoyl-[acp] + NADPH + H+ (R04536, EC 1.1.1.100). Catalysed by 3-oxoacyl-[acyl-carrier protein] reductase: IMZ30_02235, fabG.
11) (3R)-3-Hydroxyoctanoyl-[acyl-carrier protein] => trans-Oct-2-enoyl-[acp]. (3R)-3-Hydroxyoctanoyl-[acyl-carrier protein] <=> trans-Oct-2-enoyl-[acp] + H2O (R04537, EC 4.2.1.59). Catalysed by 3-hydroxyacyl-[acyl-carrier-protein] dehydratase: IMZ30_11260; UDP-3-O-[3-hydroxymyristoyl] N-acetylglucosamine deacetylase / 3-hydroxyacyl-[acyl-carrier-protein] dehydratase: IMZ30_11715.
12) trans-Oct-2-enoyl-[acp] => Octanoyl-[acp]. Octanoyl-[acp] + NAD+ <=> trans-Oct-2-enoyl-[acp] + NADH + H+ (R04958, EC 1.3.1.9). Catalysed by enoyl-[acyl-carrier protein] reductase I: IMZ30_10115; enoyl-[acyl-carrier protein] reductase II: IMZ30_02665. Alternatively: Octanoyl-[acp] + NADP+ <=> trans-Oct-2-enoyl-[acp] + NADPH + H+ (R04959, EC 1.3.1.10). Catalysed by enoyl-[acyl-carrier protein] reductase I: IMZ30_10115.
13) Octanoyl-[acp] + Malonyl-[acyl-carrier protein] => 3-Oxodecanoyl-[acp]. Octanoyl-[acp] + Malonyl-[acyl-carrier protein] <=> 3-Oxodecanoyl-[acp] + CO2 + Acyl-carrier protein (R04960, EC 2.3.1.179, 2.3.1.41). Catalysed by 3-oxoacyl-[acyl-carrier-protein] synthase I: IMZ30_11265; 3-oxoacyl-[acyl-carrier-protein] synthase II: fabF.
14) 3-Oxodecanoyl-[acp] => (3R)-3-Hydroxydecanoyl-[acyl-carrier protein]. (3R)-3-Hydroxydecanoyl-[acyl-carrier protein] + NADP+ <=> 3-Oxodecanoyl-[acp] + NADPH (R04534, EC 1.1.1.100). Catalysed by 3-oxoacyl-[acyl-carrier protein] reductase: IMZ30_02235, fabG.
15) (3R)-3-Hydroxydecanoyl-[acyl-carrier protein] => trans-Dec-2-enoyl-[acp]. (3R)-3-Hydroxydecanoyl-[acyl-carrier protein] <=> trans-Dec-2-enoyl-[acp] + H2O (R04535, EC 4.2.1.59). Catalysed by 3-hydroxyacyl-[acyl-carrier-protein] dehydratase: IMZ30_11260; UDP-3-O-[3-hydroxymyristoyl] N-acetylglucosamine deacetylase / 3-hydroxyacyl-[acyl-carrier-protein] dehydratase: IMZ30_11715.
16) trans-Dec-2-enoyl-[acp] => Decanoyl-[acp]. Decanoyl-[acp] + NAD+ <=> trans-Dec-2-enoyl-[acp] + NADH + H+ (R04961, EC 1.3.1.9). Catalysed by enoyl-[acyl-carrier protein] reductase I: IMZ30_10115; enoyl-[acyl-carrier protein] reductase II: IMZ30_02665. Alternatively: Decanoyl-[acp] + NADP+ <=> trans-Dec-2-enoyl-[acp] + NADPH + H+ (R04962, EC 1.3.1.10). Catalysed by enoyl-[acyl-carrier protein] reductase I: IMZ30_10115.
17) Decanoyl-[acp] + Malonyl-[acyl-carrier protein] => 3-Oxododecanoyl-[acp]. Decanoyl-[acp] + Malonyl-[acyl-carrier protein] <=> 3-Oxododecanoyl-[acp] + CO2 + Acyl-carrier protein (R04963, EC 2.3.1.179, 2.3.1.41). Catalysed by 3-oxoacyl-[acyl-carrier-protein] synthase I: IMZ30_11265; 3-oxoacyl-[acyl-carrier-protein] synthase II: fabF.
18) 3-Oxododecanoyl-[acp] => (3R)-3-Hydroxydodecanoyl-[acyl-carrier protein]. (3R)-3-Hydroxydodecanoyl-[acyl-carrier protein] + NADP+ <=> 3-Oxododecanoyl-[acp] + NADPH + H+ (R04964, EC 1.1.1.100). Catalysed by 3-oxoacyl-[acyl-carrier protein] reductase: IMZ30_02235, fabG.
19) (3R)-3-Hydroxydodecanoyl-[acyl-carrier protein] => trans-Dodec-2-enoyl-[acp]. (3R)-3-Hydroxydodecanoyl-[acyl-carrier protein] <=> trans-Dodec-2-enoyl-[acp] + H2O (R04965, EC 4.2.1.59). Catalysed by 3-hydroxyacyl-[acyl-carrier-protein] dehydratase: IMZ30_11260; UDP-3-O-[3-hydroxymyristoyl] N-acetylglucosamine deacetylase / 3-hydroxyacyl-[acyl-carrier-protein] dehydratase: IMZ30_11715.
20) trans-Dodec-2-enoyl-[acp] => Dodecanoyl-[acyl-carrier protein]. Dodecanoyl-[acyl-carrier protein] + NAD+ <=> trans-Dodec-2-enoyl-[acp] + NADH + H+ (R04724, EC 1.3.1.9). Catalysed by enoyl-[acyl-carrier protein] reductase I: IMZ30_10115; enoyl-[acyl-carrier protein] reductase II: IMZ30_02665. Alternatively: Dodecanoyl-[acyl-carrier protein] + NADP+ <=> trans-Dodec-2-enoyl-[acp] + NADPH + H+ (R04725, EC 1.3.1.10). Catalysed by enoyl-[acyl-carrier protein] reductase I: IMZ30_10115.
21) Dodecanoyl-[acyl-carrier protein] + Malonyl-[acyl-carrier protein] => 3-Oxotetradecanoyl-[acp]. Dodecanoyl-[acyl-carrier protein] + Malonyl-[acyl-carrier protein] <=> 3-Oxotetradecanoyl-[acp] + CO2 + Acyl-carrier protein (R04726, EC 2.3.1.179, 2.3.1.41). Catalysed by 3-oxoacyl-[acyl-carrier-protein] synthase I: IMZ30_11265; 3-oxoacyl-[acyl-carrier-protein] synthase II: fabF.
22) 3-Oxotetradecanoyl-[acp] => (3R)-3-Hydroxytetradecanoyl-[acyl-carrier protein]. (3R)-3-Hydroxytetradecanoyl-[acyl-carrier protein] + NADP+ <=> 3-Oxotetradecanoyl-[acp] + NADPH + H+ (R04566, EC 1.1.1.100). Catalysed by 3-oxoacyl-[acyl-carrier protein] reductase: IMZ30_02235, fabG.
23) (3R)-3-Hydroxytetradecanoyl-[acyl-carrier protein] => trans-Tetradec-2-enoyl-[acp]. (3R)-3-Hydroxytetradecanoyl-[acyl-carrier protein] <=> trans-Tetradec-2-enoyl-[acp] + H2O (R04568, EC 4.2.1.59). Catalysed by 3-hydroxyacyl-[acyl-carrier-protein] dehydratase: IMZ30_11260; UDP-3-O-[3-hydroxymyristoyl] N-acetylglucosamine deacetylase / 3-hydroxyacyl-[acyl-carrier-protein] dehydratase: IMZ30_11715.
24) trans-Tetradec-2-enoyl-[acp] => Tetradecanoyl-[acp]. Tetradecanoyl-[acp] + NAD+ <=> trans-Tetradec-2-enoyl-[acp] + NADH + H+ (R04966, EC 1.3.1.9). Catalysed by enoyl-[acyl-carrier protein] reductase I: IMZ30_10115; enoyl-[acyl-carrier protein] reductase II: IMZ30_02665. Alternatively: Tetradecanoyl-[acp] + NADP+ <=> trans-Tetradec-2-enoyl-[acp] + NADPH + H+ (R04967, EC 1.3.1.10). Catalysed by enoyl-[acyl-carrier protein] reductase I: IMZ30_10115.
25) Tetradecanoyl-[acp] + Malonyl-[acyl-carrier protein] => 3-Oxohexadecanoyl-[acp]. Tetradecanoyl-[acp] + Malonyl-[acyl-carrier protein] <=> 3-Oxohexadecanoyl-[acp] + CO2 + Acyl-carrier protein (R04968, EC 2.3.1.179, 2.3.1.41). Catalysed by 3-oxoacyl-[acyl-carrier-protein] synthase I: IMZ30_11265; 3-oxoacyl-[acyl-carrier-protein] synthase II: fabF.
26) 3-Oxohexadecanoyl-[acp] => (3R)-3-Hydroxypalmitoyl-[acyl-carrier protein]. (3R)-3-Hydroxypalmitoyl-[acyl-carrier protein] + NADP+ <=> 3-Oxohexadecanoyl-[acp] + NADPH + H+ (R04543, EC 1.1.1.100). Catalysed by 3-oxoacyl-[acyl-carrier protein] reductase: IMZ30_02235, fabG.
27) (3R)-3-Hydroxypalmitoyl-[acyl-carrier protein] => trans-Hexadec-2-enoyl-[acp]. (3R)-3-Hydroxypalmitoyl-[acyl-carrier protein] <=> trans-Hexadec-2-enoyl-[acp] + H2O (R04544, EC 4.2.1.59). Catalysed by 3-hydroxyacyl-[acyl-carrier-protein] dehydratase: IMZ30_11260; UDP-3-O-[3-hydroxymyristoyl] N-acetylglucosamine deacetylase / 3-hydroxyacyl-[acyl-carrier-protein] dehydratase: IMZ30_11715.
28) trans-Hexadec-2-enoyl-[acp] => Hexadecanoyl-[acp]. Hexadecanoyl-[acp] + NAD+ <=> trans-Hexadec-2-enoyl-[acp] + NADH + H+ (R04969, EC 1.3.1.9). Catalysed by enoyl-[acyl-carrier protein] reductase I: IMZ30_10115; enoyl-[acyl-carrier protein] reductase II: IMZ30_02665. Alternatively: Hexadecanoyl-[acp] + NADP+ <=> trans-Hexadec-2-enoyl-[acp] + NADPH + H+ (R04970, EC 1.3.1.10). Catalysed by enoyl-[acyl-carrier protein] reductase I: IMZ30_10115.

[Fatty acid biosynthesis, initiation (module M00082, complete in this genome)]
1) Acetyl-CoA => Malonyl-CoA. ATP + Acetyl-CoA + HCO3- <=> ADP + Orthophosphate + Malonyl-CoA (R00742, EC 6.4.1.2). Catalysed by acetyl-CoA carboxylase, biotin carboxylase subunit: accC (IMZ30_00280), accC (IMZ30_04510); acetyl-CoA carboxylase carboxyl transferase subunit alpha: IMZ30_08340; acetyl-CoA carboxylase carboxyl transferase subunit beta: accD (IMZ30_10260); acetyl-CoA carboxylase biotin carboxyl carrier protein: accB (IMZ30_04515).
2) Malonyl-CoA => Malonyl-[acyl-carrier protein]. Malonyl-CoA + Acyl-carrier protein <=> CoA + Malonyl-[acyl-carrier protein] (R01626, EC 2.3.1.39). Catalysed by [acyl-carrier-protein] S-malonyltransferase: fabD (IMZ30_02785).
3) From the substrate of step 1: Acetyl-CoA => Acetyl-[acyl-carrier protein]. Reaction R01624.
4) Acetyl-[acyl-carrier protein] + Malonyl-[acyl-carrier protein] => Acetoacetyl-[acp]. Reaction R04355 (IMZ30_11265, fabF), as in step 1 of module M00083.
* Alternative to steps 3-4: Acetyl-CoA + Malonyl-[acyl-carrier protein] => Acetoacetyl-[acp]. Acetyl-CoA + Malonyl-[acyl-carrier protein] <=> Acetoacetyl-[acp] + CoA + CO2 (R10707, EC 2.3.1.180). Catalysed by 3-oxoacyl-[acyl-carrier-protein] synthase III: IMZ30_02500, IMZ30_04520, IMZ30_07860.

[Further reactions]
* (S)-3-Hydroxyhexadecanoyl-CoA <=> 3-Oxopalmitoyl-CoA. (S)-3-Hydroxyhexadecanoyl-CoA + NAD+ <=> 3-Oxopalmitoyl-CoA + NADH + H+ (R04737, EC 1.1.1.35). Catalysed by 3-hydroxyacyl-CoA dehydrogenase: IMZ30_01375.
* 3-Oxopalmitoyl-CoA <=> Tetradecanoyl-CoA + Acetyl-CoA. Tetradecanoyl-CoA + Acetyl-CoA <=> CoA + 3-Oxopalmitoyl-CoA (R03991, EC 2.3.1.16). Catalysed by acetyl-CoA acyltransferase: IMZ30_01385.
* (S)-3-Hydroxytetradecanoyl-CoA <=> 3-Oxotetradecanoyl-CoA. (S)-3-Hydroxytetradecanoyl-CoA + NAD+ <=> 3-Oxotetradecanoyl-CoA + NADH (R04739, EC 1.1.1.35). Catalysed by 3-hydroxyacyl-CoA dehydrogenase: IMZ30_01375.
* 3-Oxotetradecanoyl-CoA <=> Lauroyl-CoA + Acetyl-CoA. Lauroyl-CoA + Acetyl-CoA <=> CoA + 3-Oxotetradecanoyl-CoA (R03858, EC 2.3.1.16). Catalysed by acetyl-CoA acyltransferase: IMZ30_01385.
* (S)-3-Hydroxydodecanoyl-CoA <=> 3-Oxododecanoyl-CoA. (S)-3-Hydroxydodecanoyl-CoA + NAD+ <=> 3-Oxododecanoyl-CoA + NADH + H+ (R04741, EC 1.1.1.35). Catalysed by 3-hydroxyacyl-CoA dehydrogenase: IMZ30_01375.
* 3-Oxododecanoyl-CoA <=> Decanoyl-CoA + Acetyl-CoA. Decanoyl-CoA + Acetyl-CoA <=> CoA + 3-Oxododecanoyl-CoA (R04742, EC 2.3.1.16). Catalysed by acetyl-CoA acyltransferase: IMZ30_01385.
* (S)-Hydroxydecanoyl-CoA <=> 3-Oxodecanoyl-CoA. (S)-Hydroxydecanoyl-CoA + NAD+ <=> 3-Oxodecanoyl-CoA + NADH + H+ (R04743, EC 1.1.1.35). Catalysed by 3-hydroxyacyl-CoA dehydrogenase: IMZ30_01375.
* 3-Oxodecanoyl-CoA <=> Octanoyl-CoA + Acetyl-CoA. Octanoyl-CoA + Acetyl-CoA <=> CoA + 3-Oxodecanoyl-CoA (R03778, EC 2.3.1.16). Catalysed by acetyl-CoA acyltransferase: IMZ30_01385.
* (S)-3-Hydroxyoctanoyl-CoA <=> 3-Oxooctanoyl-CoA. (S)-3-Hydroxyoctanoyl-CoA + NAD+ <=> 3-Oxooctanoyl-CoA + NADH + H+ (R04745, EC 1.1.1.35). Catalysed by 3-hydroxyacyl-CoA dehydrogenase: IMZ30_01375.
* 3-Oxooctanoyl-CoA <=> Hexanoyl-CoA + Acetyl-CoA. Hexanoyl-CoA + Acetyl-CoA <=> CoA + 3-Oxooctanoyl-CoA (R04747, EC 2.3.1.16). Catalysed by acetyl-CoA acyltransferase: IMZ30_01385.
* (S)-Hydroxyhexanoyl-CoA <=> 3-Oxohexanoyl-CoA. (S)-Hydroxyhexanoyl-CoA + NAD+ <=> 3-Oxohexanoyl-CoA + NADH + H+ (R04748, EC 1.1.1.35). Catalysed by 3-hydroxyacyl-CoA dehydrogenase: IMZ30_01375.
* 3-Oxohexanoyl-CoA <=> Butanoyl-CoA + Acetyl-CoA. Acetyl-CoA + Butanoyl-CoA <=> CoA + 3-Oxohexanoyl-CoA (R01177, EC 2.3.1.16, 2.3.1.9). Catalysed by acetyl-CoA C-acetyltransferase: IMZ30_11845; acetyl-CoA acyltransferase: IMZ30_01385.
* (S)-3-Hydroxybutanoyl-CoA <=> Acetoacetyl-CoA. (S)-3-Hydroxybutanoyl-CoA + NAD+ <=> Acetoacetyl-CoA + NADH + H+ (R01975, EC 1.1.1.35). Catalysed by 3-hydroxyacyl-CoA dehydrogenase: IMZ30_01375.
* Acetoacetyl-CoA <=> Acetyl-CoA. 2 Acetyl-CoA <=> CoA + Acetoacetyl-CoA (R00238, EC 2.3.1.16, 2.3.1.9). Catalysed by acetyl-CoA C-acetyltransferase: IMZ30_11845; acetyl-CoA acyltransferase: IMZ30_01385.
* Hexadecanoic acid => Palmitoyl-CoA. ATP + Hexadecanoic acid + CoA <=> AMP + Palmitoyl-CoA + Diphosphate (R01280, EC 6.2.1.3). Catalysed by long-chain-fatty-acid---CoA ligase: IMZ30_10015.
* Hexadecanoyl-[acp] => 3-Oxostearoyl-[acp]. Hexadecanoyl-[acp] + Malonyl-[acyl-carrier protein] <=> 3-Oxostearoyl-[acp] + Acyl-carrier protein + CO2 (R07762, EC 2.3.1.179, 2.3.1.41). Catalysed by 3-oxoacyl-[acyl-carrier-protein] synthase I: IMZ30_11265; 3-oxoacyl-[acyl-carrier-protein] synthase II: fabF.
* 3-Oxostearoyl-[acp] => (3R)-3-Hydroxyoctadecanoyl-[acyl-carrier protein]. 3-Oxostearoyl-[acp] + NADPH + H+ <=> (3R)-3-Hydroxyoctadecanoyl-[acyl-carrier protein] + NADP+ (R07763, EC 1.1.1.100). Catalysed by 3-oxoacyl-[acyl-carrier protein] reductase: IMZ30_02235, fabG.
* (3R)-3-Hydroxyoctadecanoyl-[acyl-carrier protein] => (2E)-Octadecenoyl-[acp]. (3R)-3-Hydroxyoctadecanoyl-[acyl-carrier protein] <=> (2E)-Octadecenoyl-[acp] + H2O (R07764, EC 2.3.1.-, 4.2.1.-). Catalysed by 3-hydroxyacyl-[acyl-carrier-protein] dehydratase: IMZ30_11260.
* (2E)-Octadecenoyl-[acp] => Octadecanoyl-[acyl-carrier protein]. (2E)-Octadecenoyl-[acp] + NADH + H+ <=> Octadecanoyl-[acyl-carrier protein] + NAD+ (R07765, EC 1.3.1.9). Catalysed by enoyl-[acyl-carrier protein] reductase I: IMZ30_10115; enoyl-[acyl-carrier protein] reductase II: IMZ30_02665.

[Modules complete in this genome]
* beta-Oxidation, acyl-CoA synthesis (M00086)
* Fatty acid biosynthesis, initiation (M00082)
* Fatty acid biosynthesis, elongation (M00083)
